Amino sugar and nucleotide sugar metabolism in an organism or community that the file does not name
Subsystem of PS_utrecht_gapfilled_RCH2-glucose (NJPBioInfoProjects/bf768_final_project_psimiae_database), a genome-scale metabolic model of an organism or community that the file does not name. It holds 3 reactions.
The model file names no subsystems; reactions are grouped by the subsystem or pathway that their identifiers have in BiGG, VMH, KEGG or MetaCyc, so a group may be only a fragment of its pathway.

reaction | equation | compartment | EC | gene rule | PMID
Phosphoenolpyruvate:UDP-N-acetyl-D-glucosamine 1-carboxyvinyl-transferase | Phosphoenolpyruvate + UDP-N-acetylglucosamine => Phosphate + UDP-N-acetylglucosamine enolpyruvate | cytosol | 2.5.1.7 | - | -
UDP-N-acetylmuramate:NADP+ oxidoreductase | UDP-N-acetylglucosamine enolpyruvate + H+ + NADPH => UDP-MurNAc + NADP | cytosol | 1.1.1.158, 1.3.1.98 | - | -
Acetyl-CoA:D-glucosamine-1-phosphate N-acetyltransferase | D-Glucosamine1-phosphate + Acetyl-CoA => H+ + N-Acetyl-D-glucosamine1-phosphate + CoA | cytosol | 2.3.1.157 | - | -